Phospholipid Biosynthesis CL(22:0/22:1(11Z)/22:0/22:1(11Z)) (PW755333)

Organism: Escherichia coli
Category: Metabolic

Description:
Phospholipids are membrane components in E. coli. The major phospholipids of E. coli are phosphatidylethanolamine, phosphatidylglycerol and cardiolipin. All phospholipids contain sn-glycerol-3-phosphate esterified with fatty acids at the sn-1 and sn-2 positions. The reaction starts from a glycerone phosphate (dihydroxyacetone phosphate) produced in glycolysis. The glycerone phosphate is transformed to a sn-glycerol 3-phosphate (glycerol 3 phosphate) by NADPH driven glycerol-3-phosphate dehydrogenase. Sn-glycerol 3-phosphate is transformed to a 1-acyl-sn-glycerol 3-phosphate(1-oleyl-2-lyso-phosphatidate , 1-palmitoylglycerol 3-phosphate , 1-stearoyl-sn-glycerol 3-phosphate). This can be achieve by a sn-glycerol-3-phosphate 1-0-acyltransferase that interacts either with a long-chain acyl-CoA or with an acyl-[acp]. The 1-acyl-sn-glycerol 3-phosphate is transformed into a 1,2-diacyl-sn-glycerol 3-phosphate through a 1-acylglycerol-3-phosphate O-acyltransferase. This compound is then converted into a CPD-diacylglycerol through a CTP (phosphatidate cytididyltransferase. CPD-diacylglycerol can be transformed either to a L-1-phosphatidylserine or a L-1-phosphatidylglycerol-phosphate through a phosphatidylserine synthase or a phosphatidylglycerophosphate synthase respectively. The L-1-phosphatidylserine transforms into L-1-phosphatidylethanolamine through a phosphatidylserine decarboxylase, o the other hand L-1-phosphatidylglycerol-phosphate gets transformed into a L-1-phosphatidyl-glycerol through a phosphatidylglycerophosphatase. These 2 products combines produce a cardiolipin and a ethanolamine. The L-1 phosphatidyl-glycerol can also interact with cardiolipin synthase resulting in a glycerol and a cardiolipin.

Proteins:
Glycerol-3-phosphate dehydrogenase [NAD(P)+] (gpsA, P0A6S7); Glycerol-3-phosphate acyltransferase (plsB, P0A7A7); 1-acyl-sn-glycerol-3-phosphate acyltransferase (plsC, P26647); Phosphatidate cytidylyltransferase (cdsA, P0ABG1); CDP-diacylglycerol--serine O-phosphatidyltransferase (pssA, P23830); Phosphatidylserine decarboxylase proenzyme (psd, P0A8K1); CDP-diacylglycerol--glycerol-3-phosphate 3-phosphatidyltransferase (pgsA, P0ABF8); Phosphatidylglycerophosphatase B (pgpB, P0A924); Phosphatidylglycerophosphatase A (pgpA, P18200); Cardiolipin synthase C (clsC, P75919)

Metabolites:
Carbon dioxide; CDP-DG(22:0/22:1(11Z)); Coenzyme A; Cytidine monophosphate; Cytidine triphosphate; DG(22:0/22:1(11Z)/0:0); Dihydroxyacetone phosphate; Docosanoyl-CoA; Ethanolamine; Glycerol 3-phosphate; Hydrogen Ion; L-Serine; LysoPA(22:0/0:0); NADP; NADPH; PG(22:0/22:1(11Z)); PGP(22:0/22:1(11Z)); Phosphate; Pyrophosphate; Water

Reactions among these elements:
1. Dihydroxyacetone phosphate + Hydrogen Ion + NADPH => NADP + Glycerol 3-phosphate; catalysed by glycerol-3-phosphate dehydrogenase (aerobic) (gpsA)
2. Docosanoyl-CoA + Glycerol 3-phosphate => Coenzyme A + LysoPA(22:0/0:0); catalysed by Glycerol-3-phosphate acyltransferase

References:
PMID 26443744